A KEGG organism pathway
Organism: Gimesia maris (Prokaryotes > Bacteria > Planctomycetota > Gimesia) (part 5 of 7)
Projected from a reference pathway through KEGG orthologs, so not all of it need apply to this organism.

[Further reactions]
* D-Xylulose <=> D-Xylulose 5-phosphate. ATP + D-Xylulose <=> ADP + D-Xylulose 5-phosphate (R01639, EC 2.7.1.17). Catalysed by xylulokinase: xylB (GmarT_50390).
* N-Succinyl-2-L-amino-6-oxoheptanedioate <=> N-Succinyl-LL-2,6-diaminoheptanedioate. N-Succinyl-LL-2,6-diaminoheptanedioate + 2-Oxoglutarate <=> N-Succinyl-2-L-amino-6-oxoheptanedioate + L-Glutamate (R04475, EC 2.6.1.17). Catalysed by acetylornithine/N-succinyldiaminopimelate aminotransferase: argD.
* Cob(II)yrinate a,c diamide <=> Adenosyl cobyrinate a,c diamide. 2 ATP + 2 Cob(II)yrinate a,c diamide + [Reduced NADPH---hemoprotein reductase] <=> 2 Triphosphate + 2 Adenosyl cobyrinate a,c diamide + [Oxidized NADPH---hemoprotein reductase] (R12184, EC 2.5.1.17). Catalysed by cob(I)alamin adenosyltransferase: GmarT_31380.
* trans-Cinnamate <=> cis-3-(3-Carboxyethenyl)-3,5-cyclohexadiene-1,2-diol. trans-Cinnamate + Oxygen + NADH + H+ <=> cis-3-(3-Carboxyethenyl)-3,5-cyclohexadiene-1,2-diol + NAD+ (R06783, EC 1.14.12.19). Catalysed by 3-phenylpropionate/trans-cinnamate dioxygenase ferredoxin component: hcaC_2 (GmarT_11770).
* (GlcA)2 (GlcN)1 (GlcNAc)1 (LIdoA)1 (S)4 <=> (GlcA)2 (GlcN)1 (GlcNAc)1 (LIdoA)1 (S)3. G13034 + H2O <=> G13035 + Sulfate (R07812, EC 3.1.6.13). Catalysed by iduronate 2-sulfatase: betC_3 (GmarT_16040), betC_6 (GmarT_33550), betC_9 (GmarT_39170), betC_11 (GmarT_51320), betC_12 (GmarT_52750), betC_15 (GmarT_56780), betC_16 (GmarT_56970).
* (GlcA)2 (GlcN)1 (GlcNAc)1 (S)3 <=> (GlcA)2 (GlcN)1 (GlcNAc)1 (S)2. G13036 + H2O <=> G13037 + Sulfate (R07814, EC 3.10.1.1). Catalysed by N-sulfoglucosamine sulfohydrolase: atsA_6 (GmarT_12620), atsA_8 (GmarT_14400), atsA_17 (GmarT_33210), betC_8 (GmarT_38040), GmarT_46930, GmarT_53660, atsA_50 (GmarT_56740), atsA_53 (GmarT_58240).
* (GlcA)1 (GlcNAc)1 (S)1 <=> (GlcA)1 (GlcNAc)1. G09660 + H2O <=> G02632 + Sulfate (R07819, EC 3.1.6.14). Catalysed by N-acetylglucosamine-6-sulfatase: GmarT_23890.
* Tetracycline <=> Chlortetracycline. Tetracycline + FADH2 + Cl- + Oxygen + H+ <=> Chlortetracycline + FAD + 2 H2O (R11478, EC 1.14.19.49). Catalysed by tetracycline 7-halogenase / FADH2 O2-dependent halogenase: GmarT_34080.
* Phenylacetic acid <=> Phenylacetyl-CoA. ATP + Phenylacetic acid + CoA <=> AMP + Diphosphate + Phenylacetyl-CoA (R02539, EC 6.2.1.30). Catalysed by phenylacetate-CoA ligase: paaK (GmarT_54260).
* L-Leucine <=> 4-Methyl-2-oxopentanoate. L-Leucine + 2-Oxoglutarate <=> 4-Methyl-2-oxopentanoate + L-Glutamate (R01090, EC 2.6.1.42). Catalysed by branched-chain amino acid aminotransferase: ilvE_1, dat, ilvE_2.
* Oxaloacetate <=> Phosphoenolpyruvate. ATP + Oxaloacetate <=> ADP + Phosphoenolpyruvate + CO2 (R00341, EC 4.1.1.49). Catalysed by phosphoenolpyruvate carboxykinase (ATP): pckA (GmarT_20670).
* Oxaloacetate <=> L-Aspartate. L-Aspartate + 2-Oxoglutarate <=> Oxaloacetate + L-Glutamate (R00355, EC 2.6.1.1). Catalysed by aspartate aminotransferase: GmarT_39360, GmarT_46880.
* CO2 <=> Formylmethanofuran. Formylmethanofuran + 2 Oxidized ferredoxin + H2O <=> Methanofuran + 2 Reduced ferredoxin + CO2 + 2 H+ (R03015, EC 1.2.7.12). Catalysed by formylmethanofuran dehydrogenase subunit A: fhcA (GmarT_38790); formylmethanofuran dehydrogenase subunit B: GmarT_27960; formylmethanofuran dehydrogenase subunit C: fhcC (GmarT_20640).
* Formylmethanofuran <=> 5-Formyl-5,6,7,8-tetrahydromethanopterin. Formylmethanofuran + 5,6,7,8-Tetrahydromethanopterin <=> Methanofuran + 5-Formyl-5,6,7,8-tetrahydromethanopterin (R03390, EC 2.3.1.101). Catalysed by formylmethanofuran--tetrahydromethanopterin N-formyltransferase: fhcD (GmarT_39510).
* 5-Formyl-5,6,7,8-tetrahydromethanopterin <=> 5,10-Methenyltetrahydromethanopterin. 5,10-Methenyltetrahydromethanopterin + H2O <=> 5-Formyl-5,6,7,8-tetrahydromethanopterin + H+ (R03464, EC 3.5.4.27). Catalysed by methenyltetrahydromethanopterin cyclohydrolase: mch (GmarT_12110).
* N-Acetyl-L-citrulline <=> L-Citrulline. N-Acetyl-L-citrulline + H2O <=> Acetate + L-Citrulline (R09107, EC 3.5.1.16). Catalysed by acetylornithine deacetylase: argE_1.
* Anthraniloyl-CoA <=> 2-Methylquinolin-4-ol. Anthraniloyl-CoA + 2 Malonyl-CoA <=> 2-Methylquinolin-4-ol + 3 CO2 + 3 CoA (R12049, EC 2.3.1.-). Catalysed by acyl carrier protein: acpP_1 (GmarT_12320), GmarT_38610, acpP_3 (GmarT_54710).
* Indoleglycerol phosphate <=> Indole. Indoleglycerol phosphate <=> Indole + D-Glyceraldehyde 3-phosphate (R02340, EC 4.2.1.20). Catalysed by tryptophan synthase alpha chain: trpA; tryptophan synthase beta chain: trpB.
* Acetate <=> Acetyl-CoA. ATP + Acetate + CoA <=> AMP + Diphosphate + Acetyl-CoA (R00235, EC 6.2.1.1). Catalysed by acetyl-CoA synthetase: acsA (GmarT_01440), acs (GmarT_36840).
* L-Gulonate <=> L-Gulono-1,4-lactone. L-Gulono-1,4-lactone + H2O <=> L-Gulonate (R02933, EC 3.1.1.17). Catalysed by gluconolactonase: gnl_1 (GmarT_02370), gnl_2 (GmarT_03290), gnl_3 (GmarT_10810), gnl_4 (GmarT_39380), gnl_5 (GmarT_44890).
* 5,10-Methylenetetrahydrofolate <=> 5-Methyltetrahydrofolate. 5-Methyltetrahydrofolate + NAD+ <=> 5,10-Methylenetetrahydrofolate + NADH + H+ (R07168, EC 1.5.1.54). Catalysed by methylenetetrahydrofolate reductase (NADH): metF (GmarT_60280).
* 2-Oxo-3-hydroxy-4-phosphobutanoate <=> O-Phospho-4-hydroxy-L-threonine. O-Phospho-4-hydroxy-L-threonine + 2-Oxoglutarate <=> 2-Oxo-3-hydroxy-4-phosphobutanoate + L-Glutamate (R05085, EC 2.6.1.52). Catalysed by phosphoserine aminotransferase: serC.
* 3-Amino-2-oxopropyl phosphate <=> Pyridoxine phosphate. 3-Amino-2-oxopropyl phosphate + 1-Deoxy-D-xylulose 5-phosphate <=> Pyridoxine phosphate + Orthophosphate + 2 H2O (R05838, EC 2.6.99.2). Catalysed by pyridoxine 5-phosphate synthase: pdxJ (GmarT_40320).
* Pyridoxine phosphate <=> Pyridoxal phosphate. Pyridoxine phosphate + Oxygen <=> Hydrogen peroxide + Pyridoxal phosphate (R00278, EC 1.4.3.5). Catalysed by pyridoxamine 5'-phosphate oxidase: GmarT_07530.
* D-Galactonate <=> 2-Dehydro-3-deoxy-D-galactonate. D-Galactonate <=> 2-Dehydro-3-deoxy-D-galactonate + H2O (R03033, EC 4.2.1.6). Catalysed by galactonate dehydratase: dgoD_1 (GmarT_22590).
* O-Phospho-L-serine <=> N-[(2S)-2-Amino-2-carboxyethyl]-L-glutamate. O-Phospho-L-serine + L-Glutamate <=> N-[(2S)-2-Amino-2-carboxyethyl]-L-glutamate + Orthophosphate (R11705, EC 2.5.1.140). Catalysed by N-(2-amino-2-carboxyethyl)-L-glutamate synthase: sbnA_1 (GmarT_03580), sbnA_2 (GmarT_19280).
* IMP <=> Inosine. IMP + H2O <=> Inosine + Orthophosphate (R01126, EC 3.1.3.5). Catalysed by 5'-nucleotidase: yutF; 5'/3'-nucleotidase: surE.
* AMP <=> Adenosine. AMP + H2O <=> Adenosine + Orthophosphate (R00183, EC 3.1.3.5). Catalysed by 5'-nucleotidase: yutF; 5'/3'-nucleotidase: surE.
* Inosine <=> Hypoxanthine. Inosine + Orthophosphate <=> Hypoxanthine + alpha-D-Ribose 1-phosphate (R01863, EC 2.4.2.1). Catalysed by purine-nucleoside phosphorylase: punA.
* Thiamin monophosphate <=> Thiamine. Thiamin monophosphate + H2O <=> Thiamine + Orthophosphate (R02135, EC 3.1.3.1, 3.1.3.100). Catalysed by alkaline phosphatase: phoA_1, phoA_2; ribosome biogenesis GTPase / thiamine phosphate phosphatase: rsgA (GmarT_57870).
* 2-trans,6-trans-Farnesal <=> Farnesoic acid. 2-trans,6-trans-Farnesal + NAD+ + H2O <=> Farnesoic acid + NADH + H+ (R08146, EC 1.2.1.3). Catalysed by aldehyde dehydrogenase (NAD+): betB (GmarT_31470), feaB (GmarT_39270).
* L-Threonine <=> 2-Oxobutanoate. L-Threonine <=> 2-Oxobutanoate + Ammonia (R00996, EC 4.3.1.19). Catalysed by threonine dehydratase: ilvA, tdcB.
* (Gal)1 (GlcNAc)2 (S)2 <=> (Gal)1 (GlcNAc)2 (S)1. G13073 + H2O <=> G13074 + Sulfate (R07808, EC 3.1.6.14). Catalysed by N-acetylglucosamine-6-sulfatase: GmarT_23890.
* S-Adenosyl-L-homocysteine <=> S-Ribosyl-L-homocysteine. S-Adenosyl-L-homocysteine + H2O <=> S-Ribosyl-L-homocysteine + Adenine (R00194, EC 3.2.2.9). Catalysed by adenosylhomocysteine nucleosidase: mtnN.
* 7,8-Dihydroneopterin 3'-triphosphate <=> 6-Pyruvoyltetrahydropterin. 7,8-Dihydroneopterin 3'-triphosphate <=> 6-Pyruvoyltetrahydropterin + Triphosphate (R04286, EC 4.2.3.12). Catalysed by 6-pyruvoyltetrahydropterin/6-carboxytetrahydropterin synthase: queD_1, queD_2.
* (2S)-3-Sulfolactaldehyde <=> (S)-3-Sulfolactate. (2S)-3-Sulfolactaldehyde + NADP+ + H2O <=> (S)-3-Sulfolactate + NADPH + H+ (R11678, EC 1.2.1.97). Catalysed by 3-sulfolactaldehyde dehydrogenase: gabD_1 (GmarT_04230).
* (2R)-O-Phospho-3-sulfolactate <=> (2R)-3-Sulfolactate. (2R)-O-Phospho-3-sulfolactate + H2O <=> (2R)-3-Sulfolactate + Orthophosphate (R05789, EC 3.1.3.71). Catalysed by 2-phosphosulfolactate phosphatase: comB (GmarT_22710).
* (2R)-3-Sulfolactate <=> 3-Sulfopyruvate. (2R)-3-Sulfolactate + NAD+ <=> 3-Sulfopyruvate + NADH + H+ (R07136, EC 1.1.1.37). Catalysed by malate dehydrogenase: mdh_2.
* L-Tyrosine <=> 3-(4-Hydroxyphenyl)pyruvate. L-Tyrosine + 2-Oxoglutarate <=> 3-(4-Hydroxyphenyl)pyruvate + L-Glutamate (R00734, EC 2.6.1.1, 2.6.1.9). Catalysed by aspartate aminotransferase: GmarT_39360, GmarT_46880; histidinol-phosphate aminotransferase: hisC.
* O-Phospho-L-homoserine <=> L-Threonine. O-Phospho-L-homoserine + H2O <=> L-Threonine + Orthophosphate (R01466, EC 4.2.3.1). Catalysed by threonine synthase: thrC_1 (GmarT_15430), thrC_2 (GmarT_17410), thrC_3 (GmarT_59200).
* L-Xylulose 5-phosphate <=> L-Ribulose 5-phosphate. L-Ribulose 5-phosphate <=> L-Xylulose 5-phosphate (R03244, EC 5.1.3.22). Catalysed by L-ribulose-5-phosphate 3-epimerase: iolE_1 (GmarT_05400), GmarT_37910, GmarT_45520, ulaE_2 (GmarT_55020).
* (GalNAc)2 (GlcA)1 (LIdoA)1 (S)3 <=> (GalNAc)2 (GlcA)1 (LIdoA)1 (S)2. G13041 + H2O <=> G13042 + Sulfate (R07821, EC 3.1.6.13). Catalysed by iduronate 2-sulfatase: betC_3, betC_6, betC_9, betC_11, betC_12, betC_15, betC_16.
* D-Galacturonate <=> D-Tagaturonate (R01983, EC 5.3.1.12). Catalysed by glucuronate isomerase: uxaC.
* Acetoacetate <=> (R)-3-Hydroxybutanoate. (R)-3-Hydroxybutanoate + NAD+ <=> Acetoacetate + NADH + H+ (R01361, EC 1.1.1.30). Catalysed by 3-hydroxybutyrate dehydrogenase: bdhA (GmarT_36810).
* 3-Aminopropanal <=> beta-Alanine. 3-Aminopropanal + NAD+ + H2O <=> beta-Alanine + NADH + H+ (R00904, EC 1.2.1.3). Catalysed by aldehyde dehydrogenase (NAD+): betB, feaB.
* 8-Amino-7-(carboxyamino)nonanoate <=> Dethiobiotin. 8-Amino-7-(carboxyamino)nonanoate + ATP <=> Dethiobiotin + ADP + Orthophosphate (R12934, EC 6.3.3.3). Catalysed by dethiobiotin synthetase: bioD1.
* CDP-3,6-dideoxy-D-glucose <=> CDP-3,6-dideoxy-D-mannose (R04266, EC 5.1.3.10). Catalysed by CDP-paratose 2-epimerase: rfbE_1 (GmarT_46430), rfbE_2 (GmarT_46450).
* L-Glutamate + L-Cysteine <=> gamma-L-Glutamyl-L-cysteine. ATP + L-Glutamate + L-Cysteine <=> ADP + Orthophosphate + gamma-L-Glutamyl-L-cysteine (R00894, EC 6.3.2.2). Catalysed by glutamate---cysteine ligase / carboxylate-amine ligase: ybdK (GmarT_07310).
* UDP-N-acetyl-2-amino-2-deoxy-D-glucuronate <=> UDP-2-acetamido-2-deoxy-alpha-D-ribo-hex-3-uluronate. UDP-N-acetyl-2-amino-2-deoxy-D-glucuronate + NAD+ <=> UDP-2-acetamido-2-deoxy-alpha-D-ribo-hex-3-uluronate + NADH + H+ (R10140, EC 1.1.1.335). Catalysed by UDP-N-acetyl-2-amino-2-deoxyglucuronate dehydrogenase: afr_1 (GmarT_05450).
* Decaprenol phosphate + UDP-N-acetyl-D-glucosamine <=> GlcNAc-pyrophosphoryldecaprenol. UDP-N-acetyl-D-glucosamine + Decaprenol phosphate <=> UMP + GlcNAc-pyrophosphoryldecaprenol (R12075, EC 2.7.8.35). Catalysed by UDP-GlcNAc:undecaprenyl-phosphate/decaprenyl-phosphate GlcNAc-1-phosphate transferase: GmarT_12560.
* GDP-mannose <=> GDP-4-dehydro-6-deoxy-D-mannose. GDP-mannose <=> GDP-4-dehydro-6-deoxy-D-mannose + H2O (R00888, EC 4.2.1.47). Catalysed by GDPmannose 4,6-dehydratase: gmd (GmarT_31450).
* N-Acetyl-alpha-D-galactosamine 1-phosphate <=> UDP-N-acetyl-D-galactosamine. UTP + N-Acetyl-alpha-D-galactosamine 1-phosphate <=> Diphosphate + UDP-N-acetyl-D-galactosamine (R10183, EC 2.7.7.83). Catalysed by UDP-N-acetylglucosamine/UDP-N-acetylgalactosamine diphosphorylase: GmarT_36050.
* 1D-myo-Inositol 3-phosphate <=> myo-Inositol. 1D-myo-Inositol 3-phosphate + H2O <=> myo-Inositol + Orthophosphate (R01187, EC 3.1.3.25). Catalysed by myo-inositol-1(or 4)-monophosphatase: suhB (GmarT_11270).
* N4-Acetylaminobutanal <=> 4-Acetamidobutanoate. N4-Acetylaminobutanal + NAD+ + H2O <=> 4-Acetamidobutanoate + NADH + H+ (R05050, EC 1.2.1.3). Catalysed by aldehyde dehydrogenase (NAD+): betB, feaB.
* D-Ribulose 5-phosphate + Formaldehyde <=> D-arabino-Hex-3-ulose 6-phosphate (R05338, EC 4.1.2.43). Catalysed by 3-hexulose-6-phosphate synthase: hxlA (GmarT_59230).
* D-Galacturonate <=> L-Galactonate. L-Galactonate + NADP+ <=> D-Galacturonate + NADPH + H+ (R07676, EC 1.1.1.-). Catalysed by D-galacturonate reductase: ydgJ_1 (GmarT_10690).
* D-Galacturonate <=> L-Galactonate. L-Galactonate + NAD+ <=> D-Galacturonate + NADH + H+ (R10565, EC 1.1.1.-). Catalysed by D-galacturonate reductase: ydgJ_1.
* 1-Acyl-sn-glycerol 3-phosphate <=> Phosphatidate. Phosphatidate + CoA <=> 1-Acyl-sn-glycerol 3-phosphate + Acyl-CoA (R02241, EC 2.3.1.51). Catalysed by 1-acyl-sn-glycerol-3-phosphate acyltransferase: plsC_1 (GmarT_29280), plsC_2 (GmarT_40330).
* Monodechloroaminopyrrolnitrin <=> Aminopyrrolnitrin. Monodechloroaminopyrrolnitrin + FADH2 + Cl- + Oxygen + H+ <=> Aminopyrrolnitrin + FAD + 2 H2O (R11106, EC 1.14.19.-). Catalysed by tetracycline 7-halogenase / FADH2 O2-dependent halogenase: GmarT_34080.
* 2,5-Dioxopentanoate <=> 2-Oxoglutarate. 2,5-Dioxopentanoate + NADP+ + H2O <=> 2-Oxoglutarate + NADPH + H+ (R00264, EC 1.2.1.26, 1.2.1.3). Catalysed by aldehyde dehydrogenase (NAD+): betB, feaB; 2,5-dioxopentanoate dehydrogenase: aldH (GmarT_34090).
* (S)-1-Pyrroline-5-carboxylate <=> L-Proline. L-Proline + NAD+ <=> (S)-1-Pyrroline-5-carboxylate + NADH + H+ (R01248, EC 1.5.1.2). Catalysed by pyrroline-5-carboxylate reductase: proC.
* N(alpha)-Acetyl-L-2,4-diaminobutyrate <=> L-2,4-Diaminobutanoate. N(alpha)-Acetyl-L-2,4-diaminobutyrate + H2O <=> L-2,4-Diaminobutanoate + Acetate (R09801, EC 3.5.1.125). Catalysed by N2-acetyl-L-2,4-diaminobutanoate deacetylase: GmarT_14770.
* 4-Amino-5-hydroxymethyl-2-methylpyrimidine diphosphate + 4-Methyl-5-(2-phosphooxyethyl)thiazole <=> Thiamin monophosphate. 4-Amino-5-hydroxymethyl-2-methylpyrimidine diphosphate + 4-Methyl-5-(2-phosphooxyethyl)thiazole <=> Diphosphate + Thiamin monophosphate (R03223, EC 2.5.1.3). Catalysed by thiamine-phosphate pyrophosphorylase: thiE.
* dTDP-4-oxo-6-deoxy-D-glucose <=> dTDP-4-amino-4,6-dideoxy-D-galactose. dTDP-4-amino-4,6-dideoxy-D-galactose + 2-Oxoglutarate <=> dTDP-4-oxo-6-deoxy-D-glucose + L-Glutamate (R04438, EC 2.6.1.59). Catalysed by dTDP-4-amino-4,6-dideoxygalactose transaminase: rffA (GmarT_32940).
* alpha-D-Glucose 6-phosphate <=> D-Glucose 1-phosphate. D-Glucose 1-phosphate <=> alpha-D-Glucose 6-phosphate (R00959, EC 5.4.2.2). Catalysed by phosphoglucomutase: pgcA.
* L-Arogenate <=> L-Phenylalanine. L-Arogenate <=> L-Phenylalanine + H2O + CO2 (R00691, EC 4.2.1.51). Catalysed by chorismate mutase / prephenate dehydratase: pheA.
* UDP-glucuronate <=> UDP-D-xylose. UDP-glucuronate <=> UDP-D-xylose + CO2 (R01384, EC 4.1.1.35). Catalysed by UDP-glucuronate decarboxylase: GmarT_17300.
* 2,4-Diacetamido-2,4,6-trideoxy-D-mannopyranose <=> N,N'-Diacetyllegionaminate. 2,4-Diacetamido-2,4,6-trideoxy-D-mannopyranose + Phosphoenolpyruvate + H2O <=> N,N'-Diacetyllegionaminate + Orthophosphate (R10304, EC 2.5.1.101). Catalysed by N,N'-diacetyllegionaminate synthase: legI (GmarT_17240).
* Thiosulfate <=> Tetrathionate. 2 Thiosulfate + 2 Ferricytochrome c <=> Tetrathionate + 2 Ferrocytochrome c (R00029, EC 1.8.2.2). Catalysed by thiosulfate dehydrogenase: GmarT_30940.
* Hexadecanoic acid <=> Palmitoyl-CoA. ATP + Hexadecanoic acid + CoA <=> AMP + Palmitoyl-CoA + Diphosphate (R01280, EC 6.2.1.3). Catalysed by long-chain-fatty-acid---CoA ligase: lcfB (GmarT_47690).
* Ubiquinone + NADH + H+ => Ubiquinol + NAD+. Ubiquinone + NADH + H+ + 4 H+ <=> Ubiquinol + NAD+ + 4 H+ (R11945, EC 7.1.1.2). Catalysed by NADH-quinone oxidoreductase subunit K: ndhE (GmarT_06700); NADH-quinone oxidoreductase subunit L: GmarT_06690, GmarT_38830; NADH-quinone oxidoreductase subunit M: nuoM_1 (GmarT_06680), nuoM_2 (GmarT_38840).
* D-Ribose 5-phosphate <=> 5-Phospho-alpha-D-ribose 1-diphosphate. ATP + D-Ribose 5-phosphate <=> AMP + 5-Phospho-alpha-D-ribose 1-diphosphate (R01049, EC 2.7.6.1). Catalysed by ribose-phosphate pyrophosphokinase: prs_1 (GmarT_35590), prs_2 (GmarT_43370).
* 2-Oxoadipate <=> Glutaryl-CoA. 2-Oxoadipate + CoA + NAD+ <=> Glutaryl-CoA + CO2 + NADH + H+ (R01933, EC 1.2.1.-). Catalysed by dihydrolipoyl dehydrogenase: lpdA, lpd; 2-oxoglutarate dehydrogenase E2 component (dihydrolipoamide succinyltransferase): sucB.
* Malonyl-[acyl-carrier protein] + Hexadecanoyl-[acp] <=> 3-Oxostearoyl-[acp]. Hexadecanoyl-[acp] + Malonyl-[acyl-carrier protein] <=> 3-Oxostearoyl-[acp] + Acyl-carrier protein + CO2 (R07762, EC 2.3.1.179). Catalysed by 3-oxoacyl-[acyl-carrier-protein] synthase II: fabF_1, fabF_2, fabF_3, fabF_4, fabF_5, fabF_6.
* 3-Oxostearoyl-[acp] <=> (3R)-3-Hydroxyoctadecanoyl-[acyl-carrier protein]. 3-Oxostearoyl-[acp] + NADPH + H+ <=> (3R)-3-Hydroxyoctadecanoyl-[acyl-carrier protein] + NADP+ (R07763, EC 1.1.1.100). Catalysed by 3-oxoacyl-[acyl-carrier protein] reductase: fabG_1, fabG_2, fabG_3, fabG_5, fabG_9, fabG_11, ycdF_1.
* (3R)-3-Hydroxyoctadecanoyl-[acyl-carrier protein] <=> (2E)-Octadecenoyl-[acp]. (3R)-3-Hydroxyoctadecanoyl-[acyl-carrier protein] <=> (2E)-Octadecenoyl-[acp] + H2O (R07764, EC 2.3.1.-, 4.2.1.-). Catalysed by 3-hydroxyacyl-[acyl-carrier-protein] dehydratase: fabZ_1, fabZ_2, fabZ_3, fabZ_4.
* (2E)-Octadecenoyl-[acp] <=> Octadecanoyl-[acyl-carrier protein]. (2E)-Octadecenoyl-[acp] + NADH + H+ <=> Octadecanoyl-[acyl-carrier protein] + NAD+ (R07765, EC 1.3.1.9). Catalysed by enoyl-[acyl-carrier protein] reductase I: fabI_1, fabI_2.
* Octanoic acid <=> [Lipoyl-carrier protein E2]-N6-octanoyl-L-lysine. ATP + Octanoic acid + Lipoyl-carrier protein E2 <=> [Lipoyl-carrier protein E2]-N6-octanoyl-L-lysine + AMP + Diphosphate (R12429, EC 6.3.1.20). Catalysed by lipoate---protein ligase: lplA (GmarT_44920).
* CoA <=> Acyl-carrier protein. CoA + Apo-[acyl-carrier protein] <=> Adenosine 3',5'-bisphosphate + Acyl-carrier protein (R01625, EC 2.7.8.7). Catalysed by holo-[acyl-carrier protein] synthase: acpS (GmarT_51300).
* Pantetheine 4'-phosphate <=> Dephospho-CoA. Dephospho-CoA + H2O <=> Pantetheine 4'-phosphate + AMP (R03036, EC 3.6.1.9). Catalysed by nucleoside triphosphate diphosphatase: mazG (GmarT_53590).
* 3-Oxopropanoate <=> beta-Alanine. beta-Alanine + 2-Oxoglutarate <=> 3-Oxopropanoate + L-Glutamate (R00908, EC 2.6.1.19). Catalysed by 4-aminobutyrate aminotransferase: davT.
* Propanoyl-CoA <=> Propanoyl phosphate. Propanoyl-CoA + Orthophosphate <=> Propanoyl phosphate + CoA (R00921, EC 2.3.1.8). Catalysed by putative phosphotransacetylase: pduL.
* 2,5-Dichloro-4-oxohex-2-enedioate <=> 2,5-Dichloro-carboxymethylenebut-2-en-4-olide. 2,5-Dichloro-carboxymethylenebut-2-en-4-olide + H2O <=> 2,5-Dichloro-4-oxohex-2-enedioate (R06835, EC 3.1.1.45). Catalysed by carboxymethylenebutenolidase: clcD (GmarT_18290), GmarT_21990.
* L-Glutamate <=> L-Glutamine. L-Glutamine + H2O <=> L-Glutamate + Ammonia (R00256, EC 3.5.1.2, 6.3.5.5). Catalysed by carbamoyl-phosphate synthase large subunit: carB; carbamoyl-phosphate synthase small subunit: carA; phosphoribosylformylglycinamidine synthase subunit PurQ / glutaminase: purQ.
* 2-Oxoglutarate <=> L-Glutamate. 2 L-Glutamate + NADP+ <=> L-Glutamine + 2-Oxoglutarate + NADPH + H+ (R00114, EC 1.4.1.13). Catalysed by glutamate synthase (NADPH) large chain: gltB_1; glutamate synthase (NADPH) small chain: gltB_2.
* L-Glutamate <=> (S)-1-Pyrroline-5-carboxylate. (S)-1-Pyrroline-5-carboxylate + NAD+ + 2 H2O <=> L-Glutamate + NADH + H+ (R00707, EC 1.2.1.88). Catalysed by RHH-type transcriptional regulator, proline utilization regulon repressor / proline dehydrogenase / delta 1-pyrroline-5-carboxylate dehydrogenase: rocA.
* 2-Oxoglutarate <=> L-Glutamate. L-Glutamate + NAD+ + H2O <=> 2-Oxoglutarate + Ammonia + NADH + H+ (R00243, EC 1.4.1.3). Catalysed by glutamate dehydrogenase (NAD(P)+): gdhA_1, gdhA_2.
* 2-Hydroxy-3-oxopropanoate <=> 2-Dehydro-3-deoxy-D-glucarate. 2-Hydroxy-3-oxopropanoate + Pyruvate <=> 2-Dehydro-3-deoxy-D-glucarate (R03277, EC 4.1.2.20). Catalysed by 2-dehydro-3-deoxyglucarate aldolase: garL_1 (GmarT_08030).
* (4R)-4-Hydroxy-2-oxoglutarate <=> L-erythro-4-Hydroxyglutamate. L-erythro-4-Hydroxyglutamate + 2-Oxoglutarate <=> (4R)-4-Hydroxy-2-oxoglutarate + L-Glutamate (R05052, EC 2.6.1.1). Catalysed by aspartate aminotransferase: GmarT_39360, GmarT_46880.
* L-erythro-4-Hydroxyglutamate <=> L-1-Pyrroline-3-hydroxy-5-carboxylate. L-1-Pyrroline-3-hydroxy-5-carboxylate + NAD+ + 2 H2O <=> L-erythro-4-Hydroxyglutamate + NADH + H+ (R04444, EC 1.2.1.88). Catalysed by RHH-type transcriptional regulator, proline utilization regulon repressor / proline dehydrogenase / delta 1-pyrroline-5-carboxylate dehydrogenase: rocA.
* L-erythro-4-Hydroxyglutamate <=> L-1-Pyrroline-3-hydroxy-5-carboxylate. L-1-Pyrroline-3-hydroxy-5-carboxylate + NADP+ + 2 H2O <=> L-erythro-4-Hydroxyglutamate + NADPH + H+ (R04445, EC 1.2.1.88). Catalysed by RHH-type transcriptional regulator, proline utilization regulon repressor / proline dehydrogenase / delta 1-pyrroline-5-carboxylate dehydrogenase: rocA.
* L-erythro-4-Hydroxyglutamate <=> L-4-Hydroxyglutamate semialdehyde. L-erythro-4-Hydroxyglutamate + NADH + H+ <=> L-4-Hydroxyglutamate semialdehyde + NAD+ + H2O (R05051, EC 1.2.1.88). Catalysed by RHH-type transcriptional regulator, proline utilization regulon repressor / proline dehydrogenase / delta 1-pyrroline-5-carboxylate dehydrogenase: rocA.
* Glyoxylate <=> Glycolate. Glycolate + Acceptor <=> Glyoxylate + Reduced acceptor (R00476, EC 1.1.99.14). Catalysed by glycolate dehydrogenase FAD-linked subunit: GmarT_23320; glycolate dehydrogenase FAD-binding subunit: GmarT_23310; glycolate dehydrogenase iron-sulfur subunit: lutA_2.
* L-Serine + Glyoxylate <=> Glycine + Hydroxypyruvate. L-Serine + Pyruvate <=> Hydroxypyruvate + L-Alanine (R00585, EC 2.6.1.51). Catalysed by alanine-glyoxylate transaminase / serine-glyoxylate transaminase / serine-pyruvate transaminase: pucG.
* Hydroxypyruvate <=> 2-Hydroxy-3-oxopropanoate (R01394, EC 5.3.1.22). Catalysed by hydroxypyruvate isomerase: hyi_2 (GmarT_37200).
* Glycine <=> L-2-Amino-3-oxobutanoic acid. Acetyl-CoA + Glycine <=> CoA + L-2-Amino-3-oxobutanoic acid (R00371, EC 2.3.1.29). Catalysed by glycine C-acetyltransferase: kbl (GmarT_49520).
* Glycine <=> L-Threonine. L-Threonine <=> Glycine + Acetaldehyde (R00751, EC 4.1.2.48). Catalysed by threonine aldolase: ltaA (GmarT_21660).
* L-Threonine <=> L-2-Amino-3-oxobutanoic acid. L-Threonine + NAD+ <=> L-2-Amino-3-oxobutanoic acid + NADH + H+ (R01465, EC 1.1.1.103). Catalysed by threonine 3-dehydrogenase: tdh_1 (GmarT_01710), tdh_3 (GmarT_49510).
* alpha-Aminopropiononitrile <=> Alanine. alpha-Aminopropiononitrile + 2 H2O <=> Alanine + Ammonia (R03542, EC 3.5.5.1). Catalysed by nitrilase: GmarT_49740.
* gamma-Amino-gamma-cyanobutanoate <=> Glutamate. gamma-Amino-gamma-cyanobutanoate + 2 H2O <=> Glutamate + Ammonia (R01887, EC 3.5.5.1). Catalysed by nitrilase: GmarT_49740.
* Acetate <=> Acetyl adenylate. ATP + Acetate <=> Diphosphate + Acetyl adenylate (R00316, EC 6.2.1.1). Catalysed by acetyl-CoA synthetase: acsA, acs.
* Acetyl adenylate <=> Acetyl-CoA. Acetyl adenylate + CoA <=> AMP + Acetyl-CoA (R00236, EC 6.2.1.1). Catalysed by acetyl-CoA synthetase: acsA, acs.
* Acetaldehyde <=> Acetate. Acetaldehyde + NAD+ + H2O <=> Acetate + NADH + H+ (R00710, EC 1.2.1.3). Catalysed by aldehyde dehydrogenase (NAD+): betB, feaB.
* Acetaldehyde <=> Phosphonoacetaldehyde. Phosphonoacetaldehyde + H2O <=> Acetaldehyde + Orthophosphate (R00747, EC 3.11.1.1). Catalysed by phosphonoacetaldehyde hydrolase: phnX (GmarT_01730).
* alpha-D-Ribose 1,2-cyclic phosphate 5-phosphate <=> D-Ribose 1,5-bisphosphate. alpha-D-Ribose 1,2-cyclic phosphate 5-phosphate + H2O <=> D-Ribose 1,5-bisphosphate (R10205, EC 3.1.4.55). Catalysed by phosphoribosyl 1,2-cyclic phosphate phosphodiesterase: phnP (GmarT_23650).
* Acetyl phosphate <=> Acetate. Acetyl phosphate + H2O <=> Acetate + Orthophosphate (R00317, EC 3.6.1.7). Catalysed by acylphosphatase: yccX (GmarT_39890).
* Pyruvate <=> (S)-Lactate. (S)-Lactate + NAD+ <=> Pyruvate + NADH + H+ (R00703, EC 1.1.1.27). Catalysed by L-lactate dehydrogenase: ldh (GmarT_51060).
* Pyruvate <=> (R)-Lactate. (R)-Lactate + NAD+ <=> Pyruvate + NADH + H+ (R00704, EC 1.1.1.28). Catalysed by D-lactate dehydrogenase: ldhA (GmarT_07050).
* L-Cysteate <=> 3-Sulfopyruvate. L-Cysteate + 2-Oxoglutarate <=> 3-Sulfopyruvate + L-Glutamate (R02433, EC 2.6.1.1). Catalysed by aspartate aminotransferase: GmarT_39360, GmarT_46880.
* D-Alanine <=> D-Alanyl-D-alanine. ATP + 2 D-Alanine <=> ADP + Orthophosphate + D-Alanyl-D-alanine (R01150, EC 6.3.2.4). Catalysed by D-alanine-D-alanine ligase: ddl (GmarT_01510).
* 3-Sulfinylpyruvate <=> 3-Sulfino-L-alanine. 3-Sulfino-L-alanine + 2-Oxoglutarate <=> 3-Sulfinylpyruvate + L-Glutamate (R02619, EC 2.6.1.1). Catalysed by aspartate aminotransferase: GmarT_39360, GmarT_46880.
* 3-Sulfino-L-alanine <=> L-Cysteine. L-Cysteine + Oxygen <=> 3-Sulfino-L-alanine (R00893, EC 1.13.11.20). Catalysed by cysteine dioxygenase: cdoA (GmarT_29540).
* L-Cysteine + [Enzyme]-cysteine <=> [Enzyme]-S-sulfanylcysteine. [Enzyme]-cysteine + L-Cysteine <=> [Enzyme]-S-sulfanylcysteine + L-Alanine (R07460, EC 2.8.1.7). Catalysed by cysteine desulfurase: nifS (GmarT_02780).
* 3-Sulfino-L-alanine <=> Hypotaurine. 3-Sulfino-L-alanine <=> Hypotaurine + CO2 (R02466, EC 4.1.1.15). Catalysed by glutamate decarboxylase: gadB.
* Taurine <=> L-Cysteate. L-Cysteate <=> Taurine + CO2 (R01682, EC 4.1.1.15). Catalysed by glutamate decarboxylase: gadB.
* Mercaptopyruvate <=> L-Cysteine. L-Cysteine + 2-Oxoglutarate <=> Mercaptopyruvate + Glutamate (R00896, EC 2.6.1.1). Catalysed by aspartate aminotransferase: GmarT_39360, GmarT_46880.
* Oxaloacetate <=> Phosphoenolpyruvate. Diphosphate + Oxaloacetate <=> Orthophosphate + Phosphoenolpyruvate + CO2 (R00346, EC 4.1.1.38). Catalysed by phosphoenolpyruvate carboxykinase (diphosphate): GmarT_31400.
* Phosphoenolpyruvate <=> Pyruvate. Nucleoside triphosphate + Pyruvate <=> NDP + Phosphoenolpyruvate (R02320, EC 2.7.1.40). Catalysed by pyruvate kinase: pyk.
* Oxaloacetate <=> L-Aspartate. L-Aspartate + H2O + Oxygen <=> Oxaloacetate + Ammonia + Hydrogen peroxide (R00357, EC 1.4.3.16). Catalysed by L-aspartate oxidase: nadB.
* 2-Oxoglutarate <=> Succinyl-CoA. 2-Oxoglutarate + CoA + NAD+ <=> Succinyl-CoA + CO2 + NADH + H+ (R08549, EC 1.2.1.105). Catalysed by 2-oxoglutarate dehydrogenase E1 component: sucA; dihydrolipoyl dehydrogenase: lpdA, lpd; 2-oxoglutarate dehydrogenase E2 component (dihydrolipoamide succinyltransferase): sucB.
* D-Glutamate <=> D-Glutamine. D-Glutamine + H2O <=> D-Glutamate + Ammonia (R01579, EC 3.5.1.2). Catalysed by phosphoribosylformylglycinamidine synthase subunit PurQ / glutaminase: purQ.
* D-Glutamate <=> 5-Oxo-D-proline. D-Glutamate <=> 5-Oxo-D-proline + H2O (R01583, EC 4.2.1.48). Catalysed by D-glutamate cyclase: GmarT_08600.
* Succinate semialdehyde <=> 2,4-Dihydroxyhept-2-enedioate. Succinate semialdehyde + Pyruvate <=> 2,4-Dihydroxyhept-2-enedioate (R01647, EC 4.1.2.52). Catalysed by 4-hydroxy-2-oxoheptanedioate aldolase: rhmA_1 (GmarT_05920), garL_2 (GmarT_45090), rhmA_2 (GmarT_45250).
* (S)-Methylmalonate semialdehyde <=> Methylmalonate. (S)-Methylmalonate semialdehyde + NAD+ + H2O <=> Methylmalonate + NADH + H+ (R03869, EC 1.2.1.3). Catalysed by aldehyde dehydrogenase (NAD+): betB, feaB.
* 2-Phenylacetamide <=> Phenylacetic acid. 2-Phenylacetamide + H2O <=> Phenylacetic acid + Ammonia (R02540, EC 3.5.1.4). Catalysed by amidase: gatA_3 (GmarT_30990).
* L-Phenylalanine <=> 2-Phenylacetamide. L-Phenylalanine + Oxygen <=> 2-Phenylacetamide + CO2 (R00698, EC 1.11.1.21). Catalysed by catalase-peroxidase: katG (GmarT_01990).
* 4-Coumaryl alcohol <=> p-Hydroxyphenyl lignin (R04007, EC 1.11.1.21). Catalysed by catalase-peroxidase: katG.
* Coniferyl alcohol <=> Guaiacyl lignin (R02596, EC 1.11.1.21). Catalysed by catalase-peroxidase: katG.
* Sinapyl alcohol <=> Syringyl lignin (R03919, EC 1.11.1.21). Catalysed by catalase-peroxidase: katG.
* Itaconate <=> Itaconyl-CoA. ATP + Itaconate + CoA <=> ADP + Orthophosphate + Itaconyl-CoA (R02404, EC 6.2.1.5). Catalysed by succinyl-CoA synthetase alpha subunit: sucD_1; succinyl-CoA synthetase beta subunit: sucC.
* D-Fructose 6-phosphate <=> D-Fructose 1,6-bisphosphate. Diphosphate + D-Fructose 6-phosphate <=> Orthophosphate + D-Fructose 1,6-bisphosphate (R00764, EC 2.7.1.90). Catalysed by ATP-dependent phosphofructokinase / diphosphate-dependent phosphofructokinase: pfp, pfkA1, pfkA.

The pathway described above: Metabolic pathways - Gimesia maris
KEGG pathway gmr01100
